Pentose Phosphate Pathway in Mycobacterium tuberculosis H37Rv
Subsystem of M. tuberculosis iNJ661 (Braden-Griebel/mycogeneexplorer), a genome-scale metabolic model of Mycobacterium tuberculosis H37Rv. It holds 11 reactions and 12 genes.

1. deoxyribose-phosphate aldolase, EC 4.1.2.4
   2-Deoxy-D-ribose 5-phosphate -> Acetaldehyde + Glyceraldehyde 3-phosphate  (cytosol)
   Genes: deoC [Rv0478]

2. transaldolase, EC 2.2.1.2
   Glyceraldehyde 3-phosphate + Sedoheptulose 7-phosphate <-> D-Erythrose 4-phosphate + D-Fructose 6-phosphate  (cytosol)
   Genes: tal [Rv1448c]

3. transketolase, EC 2.2.1.1
   D-Erythrose 4-phosphate + D-Xylulose 5-phosphate <-> D-Fructose 6-phosphate + Glyceraldehyde 3-phosphate  (cytosol)
   Genes: tkt [Rv1449c]

4. transketolase, EC 2.2.1.1
   alpha-D-Ribose 5-phosphate + D-Xylulose 5-phosphate <-> Glyceraldehyde 3-phosphate + Sedoheptulose 7-phosphate  (cytosol)
   Genes: tkt [Rv1449c]

5. glucose 6-phosphate dehydrogenase, EC 1.1.1.49
   D-Glucose 6-phosphate + NADP+ -> 6-phospho-D-glucono-1,5-lactone + H+ + NADPH  (cytosol)
   Genes: zwf2 [Rv1447c] or zwf1 [Rv1121]

6. _6-phosphogluconolactonase, EC 3.1.1.31
   6-phospho-D-glucono-1,5-lactone + H2O -> 6-Phospho-D-gluconate + H+  (cytosol)
   Genes: devB [Rv1445c]

7. phosphogluconate dehydrogenase, EC 1.1.1.44
   6-Phospho-D-gluconate + NADP+ -> CO2 + NADPH + D-Ribulose 5-phosphate  (cytosol)
   Genes: gnd1 [Rv1844c] or gnd2 [Rv1122]

8. ribulose 5-phosphate 3-epimerase, EC 5.1.3.1
   D-Ribulose 5-phosphate <-> D-Xylulose 5-phosphate  (cytosol)
   Genes: rpe [Rv1408]

9. ribose-5-phosphate isomerase, EC 5.3.1.6
   alpha-D-Ribose 5-phosphate <-> D-Ribulose 5-phosphate  (cytosol)
   Genes: rpiB [Rv2465c]

10. ribokinase, EC 2.7.1.15
   ATP + D-Ribose -> ADP + H+ + alpha-D-Ribose 5-phosphate  (cytosol)
   Genes: rbsK [Rv2436]

11. phosphoribosylpyrophosphate synthetase, EC 2.7.6.1
   ATP + alpha-D-Ribose 5-phosphate <-> AMP + H+ + 5-Phospho-alpha-D-ribose 1-diphosphate  (cytosol)
   Genes: prsA [Rv1017c]